One subsystem of Gut microbiome atlas model msp_0110, a genome-scale metabolic model of Bilophila wadsworthia (metagenomic species pangenome msp_0110): 12 reactions.
The model file names no subsystems; reactions are grouped by the subsystem or pathway that their identifiers have in BiGG, VMH, KEGG or MetaCyc, so a group may be only a fragment of its pathway.

reaction | equation | compartment | EC | gene rule | PMID
3-Oxopropanoate:NADP+ oxidoreductase (decarboxylating, | NADP + CoA + 3-Oxopropanoate => NADPH + H+ + Malonyl-CoA | cytosol | 1.2.1.18 | - | -
Glycerone-phosphate phospho-lyase | Glycerone-phosphate => Phosphate + H+ + 2-Oxopropanal | cytosol | 4.2.3.3 | - | -
Propane-1,2-diol:NAD+ oxidoreductase | NADH + H+ + L-Lactaldehyde => NAD + 1,2-Propanediol | cytosol | 1.1.1.77 | - | -
Propane-1,3-diol:NAD+ 1-oxidoreductase | NADH + H+ + Propanal => NAD + Optal | cytosol | 1.1.1.202 | - | -
Lactoyl-CoA hydro-lyase | Lactoyl-CoA <=> H2O + Acrylyl-CoA | cytosol | 4.2.1.54 | - | -
3-Oxopropanoate:NAD+ oxidoreductase (decarboxylating, | NAD + CoA + 3-Oxo-2-methylpropanoate => NADH + H+ + L-methylmalonyl-CoA | cytosol | 1.2.1.18 | - | -
2-Hydroxybutane-1,2,3-tricarboxylate hydro-lyase | 2-Methylcitrate <=> H2O + cis-2-Methylaconitate | cytosol | 4.2.1.79 | - | -
Acetyl-CoA:formate C-acetyltransferase | CoA + 2-Oxobutyrate => Formate + Propionyl-CoA | cytosol | 2.3.1.54 | - | -
Propanoate:CoA ligase (ADP-forming) | ATP + CoA + Propionate <=> ADP + Phosphate + Propionyl-CoA | cytosol | 6.2.1.13 | - | -
acetyl-CoA:phosphate acetyltransferase | Phosphate + H+ + Propionyl-CoA <=> CoA + Propionyl phosphate | cytosol | 2.3.1.8 | - | -
ATP:acetate phosphotransferase | ADP + Propionyl phosphate => ATP + H+ + Propionate | cytosol | 2.7.2.1, 2.7.2.15 | - | -
2-oxobutanoate:ferredoxin 2-oxidoreductase (CoA-propanoylating) | CoA + 2-Oxobutyrate + 2 Oxidizedferredoxin <=> CO2 + 2 H+ + Propionyl-CoA + 2 Reducedferredoxin | cytosol | 1.2.7.1, 1.2.7.2 | - | -

Subsystem: Propanoate metabolism